Nitrotoluene degradation in Halorhabdus utahensis (strain DSM 12940 / JCM 11049 / AX-2)
Subsystem of Path2Models BMID000000140902, a genome-scale metabolic model of Halorhabdus utahensis (strain DSM 12940 / JCM 11049 / AX-2). It holds 1 reaction and 4 genes.
The model assigns no subsystems; reactions are grouped by the KEGG pathway of their KEGG reaction, so a group may be only a fragment of its pathway. Arrows are two-way because the pipeline did not curate directions.

1. R08034, EC 1.12.7.2, 1.12.99.6, 1.2.7.1, 1.2.7.4, 1.2.99.2, 2.1.1.245
   2,4-Diamino-6-nitrotoluene <=> 2,4-Diamino-6-hydroxylaminotoluene  (intracellular)
   Genes: HUTA_RS07225 or HUTA_RS07230 or HUTA_RS07235 or HUTA_RS07240

Genes: HUTA_RS07225, HUTA_RS07230, HUTA_RS07235, HUTA_RS07240